Cardiolipin Biosynthesis CL(18:1(11Z)/22:5(7Z,10Z,13Z,16Z,19Z)/22:5(7Z,10Z,13Z,16Z,19Z)/20:4(5Z,8Z,11Z,14Z)) (SMP0070739, PW071755)

Organism: Mus musculus
Category: Metabolic

Summary
Cardiolipin (CL) is an important component of the inner mitochondrial membrane where it constitutes about 20% of the total lipid composition. It is essential for the optimal function of numerous enzymes that are involved in mitochondrial energy metabolism (Wikipedia). Cardiolipin biosynthesis occurs mainly in the mitochondria, but there also exists an alternative synthesis route for CDP-diacylglycerol that takes place in the endoplasmic reticulum. This second route may supplement this pathway. All membrane-localized enzymes are coloured dark green in the image. First, dihydroxyacetone phosphate (or glycerone phosphate) from glycolysis is used by the cytosolic enzyme glycerol-3-phosphate dehydrogenase [NAD(+)] to synthesize sn-glycerol 3-phosphate. Second, the mitochondrial outer membrane enzyme glycerol-3-phosphate acyltransferase esterifies an acyl-group to the sn-1 position of sn-glycerol 3-phosphate to form 1-acyl-sn-glycerol 3-phosphate (lysophosphatidic acid or LPA). Third, the enzyme 1-acyl-sn-glycerol-3-phosphate acyltransferase converts LPA into phosphatidic acid (PA or 1,2-diacyl-sn-glycerol 3-phosphate) by esterifying an acyl-group to the sn-2 position of the glycerol backbone. PA is then transferred to the inner mitochondrial membrane to continue cardiolipin synthesis. Fourth, magnesium-dependent phosphatidate cytidylyltransferase catalyzes the conversion of PA into CDP-diacylglycerol. Fifth, CDP-diacylglycerol--glycerol-3-phosphate 3-phosphatidyltransferase synthesizes phosphatidylglycerophosphate (PGP). Sixth, phosphatidylglycerophosphatase and protein-tyrosine phosphatase dephosphorylates PGP to form phosphatidylglycerol (PG). Last, cardiolipin synthase catalyzes the synthesis of cardiolipin by transferring a phosphatidyl group from a second CDP-diacylglycerol to PG. It requires a divalent metal cation cofactor.

Proteins
Glycerol-3-phosphate acyltransferase 1, mitochondrial (Gpam, Q61586); Phosphatidylglycerophosphatase and protein-tyrosine phosphatase 1 (Ptpmt1, Q66GT5); CDP-diacylglycerol--glycerol-3-phosphate 3-phosphatidyltransferase, mitochondrial (Pgs1, Q8BHF7); Phosphatidate cytidylyltransferase 2 (Cds2, Q99L43); 1-acyl-sn-glycerol-3-phosphate acyltransferase epsilon (Agpat5, Q9D1E8); Cardiolipin synthase (CMP-forming) (Crls1, Q80ZM8); Glycerol-3-phosphate dehydrogenase [NAD(+)], cytoplasmic (Gpd1, P13707)

Metabolites
CDP-DG(18:1(11Z)/22:5(7Z,10Z,13Z,16Z,19Z)); CDP-DG(22:5(7Z,10Z,13Z,16Z,19Z)/20:4(5Z,8Z,11Z,14Z)); CL(18:1(11Z)/22:5(7Z,10Z,13Z,16Z,19Z)/22:5(7Z,10Z,13Z,16Z,19Z)/20:4(5Z,8Z,11Z,14Z)); Clupanodonoyl-CoA; Coenzyme A; Cytidine monophosphate; Cytidine triphosphate; Dihydroxyacetone phosphate; Glycerol 3-phosphate; Hydrogen Ion; LPA(18:1(11Z)/0:0); NAD; NADH; PA(18:1(11Z)/22:5(7Z,10Z,13Z,16Z,19Z)); PG(18:1(11Z)/22:5(7Z,10Z,13Z,16Z,19Z)); PGP(18:1(11Z)/22:5(7Z,10Z,13Z,16Z,19Z)); Phosphate; Pyrophosphate; Water; cis-Vaccenoyl-CoA

Reactions and transport
1. NADH + Dihydroxyacetone phosphate + Hydrogen Ion => NAD + Glycerol 3-phosphate; enzyme: Glycerol-3-phosphate dehydrogenase [NAD(+)], cytoplasmic (Gpd1)
2. Glycerol 3-phosphate + cis-Vaccenoyl-CoA => Coenzyme A + LPA(18:1(11Z)/0:0); enzyme: Glycerol-3-phosphate acyltransferase 1, mitochondrial (Gpam)
3. Clupanodonoyl-CoA + LPA(18:1(11Z)/0:0) => Coenzyme A + PA(18:1(11Z)/22:5(7Z,10Z,13Z,16Z,19Z)); enzyme: 1-acyl-sn-glycerol-3-phosphate acyltransferase epsilon (Agpat5)
4. Transport: PA(18:1(11Z)/22:5(7Z,10Z,13Z,16Z,19Z)) [Mitochondrial Outer Membrane] => PA(18:1(11Z)/22:5(7Z,10Z,13Z,16Z,19Z)) [Mitochondrial Inner Membrane]
5. Cytidine triphosphate + PA(18:1(11Z)/22:5(7Z,10Z,13Z,16Z,19Z)) => CDP-DG(18:1(11Z)/22:5(7Z,10Z,13Z,16Z,19Z)) + Pyrophosphate; enzyme: Phosphatidate cytidylyltransferase 2 (Cds2); EC 2.7.7.41
6. CDP-DG(18:1(11Z)/22:5(7Z,10Z,13Z,16Z,19Z)) + Glycerol 3-phosphate => Cytidine monophosphate + PGP(18:1(11Z)/22:5(7Z,10Z,13Z,16Z,19Z)); enzyme: CDP-diacylglycerol--glycerol-3-phosphate 3-phosphatidyltransferase, mitochondrial (Pgs1); EC 2.7.8.5
7. Water + PGP(18:1(11Z)/22:5(7Z,10Z,13Z,16Z,19Z)) => Phosphate + PG(18:1(11Z)/22:5(7Z,10Z,13Z,16Z,19Z)); enzyme: Phosphatidylglycerophosphatase and protein-tyrosine phosphatase 1 (Ptpmt1)
8. CDP-DG(22:5(7Z,10Z,13Z,16Z,19Z)/20:4(5Z,8Z,11Z,14Z)) + PG(18:1(11Z)/22:5(7Z,10Z,13Z,16Z,19Z)) => Cytidine monophosphate + CL(18:1(11Z)/22:5(7Z,10Z,13Z,16Z,19Z)/22:5(7Z,10Z,13Z,16Z,19Z)/20:4(5Z,8Z,11Z,14Z)); enzyme: Cardiolipin synthase (CMP-forming) (Crls1)

Linked pathways
Glycolysis via Dihydroxyacetone phosphate